Lipoprotein lipase (gene LPL, UniProt P06858, HMDBP00310, locus 8p22); also called LPL (part 27 of 29)

Organism: Homo sapiens

Associated metabolites
TG(18:3(9Z,12Z,15Z)/22:0/18:3(9Z,12Z,15Z)); TG(18:3(9Z,12Z,15Z)/22:0/18:4(6Z,9Z,12Z,15Z)); TG(18:3(9Z,12Z,15Z)/22:0/20:4(8Z,11Z,14Z,17Z)); TG(18:3(9Z,12Z,15Z)/22:0/20:5(5Z,8Z,11Z,14Z,17Z)); TG(18:3(9Z,12Z,15Z)/22:0/22:5(7Z,10Z,13Z,16Z,19Z)); TG(18:3(9Z,12Z,15Z)/22:0/22:6(4Z,7Z,10Z,13Z,16Z,19Z)); TG(18:3(9Z,12Z,15Z)/22:0/O-18:0); TG(18:3(9Z,12Z,15Z)/24:0/18:3(9Z,12Z,15Z)); TG(18:3(9Z,12Z,15Z)/24:0/18:4(6Z,9Z,12Z,15Z)); TG(18:3(9Z,12Z,15Z)/24:0/20:4(8Z,11Z,14Z,17Z)); TG(18:3(9Z,12Z,15Z)/24:0/20:5(5Z,8Z,11Z,14Z,17Z)); TG(18:3(9Z,12Z,15Z)/24:0/22:5(7Z,10Z,13Z,16Z,19Z)); TG(18:3(9Z,12Z,15Z)/24:0/22:6(4Z,7Z,10Z,13Z,16Z,19Z)); TG(18:3(9Z,12Z,15Z)/24:0/O-18:0); TG(18:3(9Z,12Z,15Z)/14:1(9Z)/18:3(9Z,12Z,15Z)); TG(18:3(9Z,12Z,15Z)/14:1(9Z)/18:4(6Z,9Z,12Z,15Z)); TG(18:3(9Z,12Z,15Z)/14:1(9Z)/20:4(8Z,11Z,14Z,17Z)); TG(18:3(9Z,12Z,15Z)/14:1(9Z)/20:5(5Z,8Z,11Z,14Z,17Z)); TG(18:3(9Z,12Z,15Z)/14:1(9Z)/22:5(7Z,10Z,13Z,16Z,19Z)); TG(18:3(9Z,12Z,15Z)/14:1(9Z)/22:6(4Z,7Z,10Z,13Z,16Z,19Z)); TG(18:3(9Z,12Z,15Z)/14:1(9Z)/O-18:0); TG(18:3(9Z,12Z,15Z)/16:1(9Z)/18:3(9Z,12Z,15Z)); TG(18:3(9Z,12Z,15Z)/16:1(9Z)/18:4(6Z,9Z,12Z,15Z)); TG(18:3(9Z,12Z,15Z)/16:1(9Z)/20:4(8Z,11Z,14Z,17Z)); TG(18:3(9Z,12Z,15Z)/16:1(9Z)/20:5(5Z,8Z,11Z,14Z,17Z)); TG(18:3(9Z,12Z,15Z)/16:1(9Z)/22:5(7Z,10Z,13Z,16Z,19Z)); TG(18:3(9Z,12Z,15Z)/16:1(9Z)/22:6(4Z,7Z,10Z,13Z,16Z,19Z)); TG(18:3(9Z,12Z,15Z)/16:1(9Z)/O-18:0); TG(18:3(9Z,12Z,15Z)/18:1(11Z)/18:4(6Z,9Z,12Z,15Z)); TG(18:3(9Z,12Z,15Z)/18:1(11Z)/20:4(8Z,11Z,14Z,17Z)); TG(18:3(9Z,12Z,15Z)/18:1(11Z)/20:5(5Z,8Z,11Z,14Z,17Z)); TG(18:3(9Z,12Z,15Z)/18:1(11Z)/22:5(7Z,10Z,13Z,16Z,19Z)); TG(18:3(9Z,12Z,15Z)/18:1(11Z)/22:6(4Z,7Z,10Z,13Z,16Z,19Z)); TG(18:3(9Z,12Z,15Z)/18:1(11Z)/O-18:0); TG(18:3(9Z,12Z,15Z)/18:1(9Z)/18:4(6Z,9Z,12Z,15Z)); TG(18:3(9Z,12Z,15Z)/18:1(9Z)/20:4(8Z,11Z,14Z,17Z)); TG(18:3(9Z,12Z,15Z)/18:1(9Z)/O-18:0); TG(18:3(9Z,12Z,15Z)/20:1(11Z)/18:3(9Z,12Z,15Z)); TG(18:3(9Z,12Z,15Z)/20:1(11Z)/18:4(6Z,9Z,12Z,15Z)); TG(18:3(9Z,12Z,15Z)/20:1(11Z)/20:4(8Z,11Z,14Z,17Z)); TG(18:3(9Z,12Z,15Z)/20:1(11Z)/20:5(5Z,8Z,11Z,14Z,17Z)); TG(18:3(9Z,12Z,15Z)/20:1(11Z)/22:5(7Z,10Z,13Z,16Z,19Z)); TG(18:3(9Z,12Z,15Z)/20:1(11Z)/22:6(4Z,7Z,10Z,13Z,16Z,19Z)); TG(18:3(9Z,12Z,15Z)/20:1(11Z)/O-18:0); TG(18:3(9Z,12Z,15Z)/20:3(5Z,8Z,11Z)/18:3(9Z,12Z,15Z)); TG(18:3(9Z,12Z,15Z)/20:3(5Z,8Z,11Z)/18:4(6Z,9Z,12Z,15Z)); TG(18:3(9Z,12Z,15Z)/20:3(5Z,8Z,11Z)/20:4(8Z,11Z,14Z,17Z)); TG(18:3(9Z,12Z,15Z)/20:3(5Z,8Z,11Z)/20:5(5Z,8Z,11Z,14Z,17Z)); TG(18:3(9Z,12Z,15Z)/20:3(5Z,8Z,11Z)/22:5(7Z,10Z,13Z,16Z,19Z)); TG(18:3(9Z,12Z,15Z)/20:3(5Z,8Z,11Z)/22:6(4Z,7Z,10Z,13Z,16Z,19Z)); TG(18:3(9Z,12Z,15Z)/20:3(5Z,8Z,11Z)/O-18:0); TG(18:3(9Z,12Z,15Z)/22:1(13Z)/18:3(9Z,12Z,15Z)); TG(18:3(9Z,12Z,15Z)/22:1(13Z)/18:4(6Z,9Z,12Z,15Z)); TG(18:3(9Z,12Z,15Z)/22:1(13Z)/20:4(8Z,11Z,14Z,17Z)); TG(18:3(9Z,12Z,15Z)/22:1(13Z)/20:5(5Z,8Z,11Z,14Z,17Z)); TG(18:3(9Z,12Z,15Z)/22:1(13Z)/22:5(7Z,10Z,13Z,16Z,19Z)); TG(18:3(9Z,12Z,15Z)/22:1(13Z)/22:6(4Z,7Z,10Z,13Z,16Z,19Z)); TG(18:3(9Z,12Z,15Z)/22:1(13Z)/O-18:0); TG(18:3(9Z,12Z,15Z)/24:1(15Z)/18:3(9Z,12Z,15Z)); TG(18:3(9Z,12Z,15Z)/24:1(15Z)/18:4(6Z,9Z,12Z,15Z)); TG(18:3(9Z,12Z,15Z)/24:1(15Z)/20:4(8Z,11Z,14Z,17Z)); TG(18:3(9Z,12Z,15Z)/24:1(15Z)/20:5(5Z,8Z,11Z,14Z,17Z)); TG(18:3(9Z,12Z,15Z)/24:1(15Z)/22:5(7Z,10Z,13Z,16Z,19Z)); TG(18:3(9Z,12Z,15Z)/24:1(15Z)/22:6(4Z,7Z,10Z,13Z,16Z,19Z)); TG(18:3(9Z,12Z,15Z)/24:1(15Z)/O-18:0); TG(18:3(9Z,12Z,15Z)/18:2(9Z,12Z)/18:4(6Z,9Z,12Z,15Z)); TG(18:3(9Z,12Z,15Z)/18:2(9Z,12Z)/20:4(8Z,11Z,14Z,17Z)); TG(18:3(9Z,12Z,15Z)/18:2(9Z,12Z)/O-18:0); TG(18:3(9Z,12Z,15Z)/18:3(6Z,9Z,12Z)/18:3(9Z,12Z,15Z)); TG(18:3(9Z,12Z,15Z)/18:3(6Z,9Z,12Z)/18:4(6Z,9Z,12Z,15Z)); TG(18:3(9Z,12Z,15Z)/18:3(6Z,9Z,12Z)/20:4(8Z,11Z,14Z,17Z)); TG(18:3(9Z,12Z,15Z)/18:3(6Z,9Z,12Z)/20:5(5Z,8Z,11Z,14Z,17Z)); TG(18:3(9Z,12Z,15Z)/18:3(6Z,9Z,12Z)/22:5(7Z,10Z,13Z,16Z,19Z)); TG(18:3(9Z,12Z,15Z)/18:3(6Z,9Z,12Z)/22:6(4Z,7Z,10Z,13Z,16Z,19Z)); TG(18:3(9Z,12Z,15Z)/18:3(6Z,9Z,12Z)/O-18:0); TG(18:3(9Z,12Z,15Z)/20:2n6/18:3(9Z,12Z,15Z)); TG(18:3(9Z,12Z,15Z)/20:2n6/18:4(6Z,9Z,12Z,15Z)); TG(18:3(9Z,12Z,15Z)/20:2n6/20:4(8Z,11Z,14Z,17Z)); TG(18:3(9Z,12Z,15Z)/20:2n6/20:5(5Z,8Z,11Z,14Z,17Z)); TG(18:3(9Z,12Z,15Z)/20:2n6/22:5(7Z,10Z,13Z,16Z,19Z)); TG(18:3(9Z,12Z,15Z)/20:2n6/22:6(4Z,7Z,10Z,13Z,16Z,19Z)); TG(18:3(9Z,12Z,15Z)/20:2n6/O-18:0); TG(18:3(9Z,12Z,15Z)/20:3n6/18:3(9Z,12Z,15Z)); TG(18:3(9Z,12Z,15Z)/20:3n6/18:4(6Z,9Z,12Z,15Z)); TG(18:3(9Z,12Z,15Z)/20:3n6/20:4(8Z,11Z,14Z,17Z)); TG(18:3(9Z,12Z,15Z)/20:3n6/20:5(5Z,8Z,11Z,14Z,17Z)); TG(18:3(9Z,12Z,15Z)/20:3n6/22:5(7Z,10Z,13Z,16Z,19Z)); TG(18:3(9Z,12Z,15Z)/20:3n6/22:6(4Z,7Z,10Z,13Z,16Z,19Z)); TG(18:3(9Z,12Z,15Z)/20:3n6/O-18:0); TG(18:3(9Z,12Z,15Z)/20:4(5Z,8Z,11Z,14Z)/18:4(6Z,9Z,12Z,15Z)); TG(18:3(9Z,12Z,15Z)/20:4(5Z,8Z,11Z,14Z)/20:4(8Z,11Z,14Z,17Z)); TG(18:3(9Z,12Z,15Z)/20:4(5Z,8Z,11Z,14Z)/O-18:0); TG(18:3(9Z,12Z,15Z)/22:2(13Z,16Z)/18:3(9Z,12Z,15Z)); TG(18:3(9Z,12Z,15Z)/22:2(13Z,16Z)/18:4(6Z,9Z,12Z,15Z)); TG(18:3(9Z,12Z,15Z)/22:2(13Z,16Z)/20:4(8Z,11Z,14Z,17Z)); TG(18:3(9Z,12Z,15Z)/22:2(13Z,16Z)/20:5(5Z,8Z,11Z,14Z,17Z)); TG(18:3(9Z,12Z,15Z)/22:2(13Z,16Z)/22:5(7Z,10Z,13Z,16Z,19Z)); TG(18:3(9Z,12Z,15Z)/22:2(13Z,16Z)/22:6(4Z,7Z,10Z,13Z,16Z,19Z)); TG(18:3(9Z,12Z,15Z)/22:2(13Z,16Z)/O-18:0); TG(18:3(9Z,12Z,15Z)/22:4(7Z,10Z,13Z,16Z)/18:3(9Z,12Z,15Z)); TG(18:3(9Z,12Z,15Z)/22:4(7Z,10Z,13Z,16Z)/18:4(6Z,9Z,12Z,15Z)); TG(18:3(9Z,12Z,15Z)/22:4(7Z,10Z,13Z,16Z)/20:4(8Z,11Z,14Z,17Z)); TG(18:3(9Z,12Z,15Z)/22:4(7Z,10Z,13Z,16Z)/20:5(5Z,8Z,11Z,14Z,17Z)); TG(18:3(9Z,12Z,15Z)/22:4(7Z,10Z,13Z,16Z)/22:5(7Z,10Z,13Z,16Z,19Z)); TG(18:3(9Z,12Z,15Z)/22:4(7Z,10Z,13Z,16Z)/22:6(4Z,7Z,10Z,13Z,16Z,19Z)); TG(18:3(9Z,12Z,15Z)/22:4(7Z,10Z,13Z,16Z)/O-18:0); TG(18:3(9Z,12Z,15Z)/22:5(4Z,7Z,10Z,13Z,16Z)/18:3(9Z,12Z,15Z)); TG(18:3(9Z,12Z,15Z)/22:5(4Z,7Z,10Z,13Z,16Z)/18:4(6Z,9Z,12Z,15Z)); TG(18:3(9Z,12Z,15Z)/22:5(4Z,7Z,10Z,13Z,16Z)/20:4(8Z,11Z,14Z,17Z)); TG(18:3(9Z,12Z,15Z)/22:5(4Z,7Z,10Z,13Z,16Z)/20:5(5Z,8Z,11Z,14Z,17Z)); TG(18:3(9Z,12Z,15Z)/22:5(4Z,7Z,10Z,13Z,16Z)/22:5(7Z,10Z,13Z,16Z,19Z)); TG(18:3(9Z,12Z,15Z)/22:5(4Z,7Z,10Z,13Z,16Z)/22:6(4Z,7Z,10Z,13Z,16Z,19Z)); TG(18:3(9Z,12Z,15Z)/22:5(4Z,7Z,10Z,13Z,16Z)/O-18:0); TG(18:3(9Z,12Z,15Z)/18:3(9Z,12Z,15Z)/18:3(9Z,12Z,15Z)); TG(18:3(9Z,12Z,15Z)/18:3(9Z,12Z,15Z)/18:4(6Z,9Z,12Z,15Z)); TG(18:3(9Z,12Z,15Z)/18:3(9Z,12Z,15Z)/20:4(8Z,11Z,14Z,17Z)); TG(18:3(9Z,12Z,15Z)/18:3(9Z,12Z,15Z)/20:5(5Z,8Z,11Z,14Z,17Z)); TG(18:3(9Z,12Z,15Z)/18:3(9Z,12Z,15Z)/O-18:0); TG(18:3(9Z,12Z,15Z)/18:4(6Z,9Z,12Z,15Z)/18:3(9Z,12Z,15Z)); TG(18:3(9Z,12Z,15Z)/18:4(6Z,9Z,12Z,15Z)/18:4(6Z,9Z,12Z,15Z)); TG(18:3(9Z,12Z,15Z)/18:4(6Z,9Z,12Z,15Z)/20:4(8Z,11Z,14Z,17Z)); TG(18:3(9Z,12Z,15Z)/18:4(6Z,9Z,12Z,15Z)/20:5(5Z,8Z,11Z,14Z,17Z)); TG(18:3(9Z,12Z,15Z)/18:4(6Z,9Z,12Z,15Z)/22:5(7Z,10Z,13Z,16Z,19Z)); TG(18:3(9Z,12Z,15Z)/18:4(6Z,9Z,12Z,15Z)/22:6(4Z,7Z,10Z,13Z,16Z,19Z)); TG(18:3(9Z,12Z,15Z)/18:4(6Z,9Z,12Z,15Z)/O-18:0); TG(18:3(9Z,12Z,15Z)/20:4(8Z,11Z,14Z,17Z)/18:3(9Z,12Z,15Z)); TG(18:3(9Z,12Z,15Z)/20:4(8Z,11Z,14Z,17Z)/18:4(6Z,9Z,12Z,15Z)); TG(18:3(9Z,12Z,15Z)/20:4(8Z,11Z,14Z,17Z)/20:4(8Z,11Z,14Z,17Z)); TG(18:3(9Z,12Z,15Z)/20:4(8Z,11Z,14Z,17Z)/20:5(5Z,8Z,11Z,14Z,17Z)); TG(18:3(9Z,12Z,15Z)/20:4(8Z,11Z,14Z,17Z)/22:5(7Z,10Z,13Z,16Z,19Z)); TG(18:3(9Z,12Z,15Z)/20:4(8Z,11Z,14Z,17Z)/22:6(4Z,7Z,10Z,13Z,16Z,19Z)); TG(18:3(9Z,12Z,15Z)/20:4(8Z,11Z,14Z,17Z)/O-18:0); TG(18:3(9Z,12Z,15Z)/20:5(5Z,8Z,11Z,14Z,17Z)/18:3(9Z,12Z,15Z)); TG(18:3(9Z,12Z,15Z)/20:5(5Z,8Z,11Z,14Z,17Z)/18:4(6Z,9Z,12Z,15Z)); TG(18:3(9Z,12Z,15Z)/20:5(5Z,8Z,11Z,14Z,17Z)/20:4(8Z,11Z,14Z,17Z)); TG(18:3(9Z,12Z,15Z)/20:5(5Z,8Z,11Z,14Z,17Z)/20:5(5Z,8Z,11Z,14Z,17Z)); TG(18:3(9Z,12Z,15Z)/20:5(5Z,8Z,11Z,14Z,17Z)/22:5(7Z,10Z,13Z,16Z,19Z)); TG(18:3(9Z,12Z,15Z)/20:5(5Z,8Z,11Z,14Z,17Z)/22:6(4Z,7Z,10Z,13Z,16Z,19Z)); TG(18:3(9Z,12Z,15Z)/20:5(5Z,8Z,11Z,14Z,17Z)/O-18:0); TG(18:3(9Z,12Z,15Z)/22:5(7Z,10Z,13Z,16Z,19Z)/18:3(9Z,12Z,15Z)); TG(18:3(9Z,12Z,15Z)/22:5(7Z,10Z,13Z,16Z,19Z)/18:4(6Z,9Z,12Z,15Z)); TG(18:3(9Z,12Z,15Z)/22:5(7Z,10Z,13Z,16Z,19Z)/20:4(8Z,11Z,14Z,17Z)); TG(18:3(9Z,12Z,15Z)/22:5(7Z,10Z,13Z,16Z,19Z)/20:5(5Z,8Z,11Z,14Z,17Z)); TG(18:3(9Z,12Z,15Z)/22:5(7Z,10Z,13Z,16Z,19Z)/22:5(7Z,10Z,13Z,16Z,19Z)); TG(18:3(9Z,12Z,15Z)/22:5(7Z,10Z,13Z,16Z,19Z)/22:6(4Z,7Z,10Z,13Z,16Z,19Z)); TG(18:3(9Z,12Z,15Z)/22:5(7Z,10Z,13Z,16Z,19Z)/O-18:0); TG(18:3(9Z,12Z,15Z)/22:6(4Z,7Z,10Z,13Z,16Z,19Z)/18:3(9Z,12Z,15Z)); TG(18:3(9Z,12Z,15Z)/22:6(4Z,7Z,10Z,13Z,16Z,19Z)/18:4(6Z,9Z,12Z,15Z)); TG(18:3(9Z,12Z,15Z)/22:6(4Z,7Z,10Z,13Z,16Z,19Z)/20:4(8Z,11Z,14Z,17Z)); TG(18:3(9Z,12Z,15Z)/22:6(4Z,7Z,10Z,13Z,16Z,19Z)/20:5(5Z,8Z,11Z,14Z,17Z)); TG(18:3(9Z,12Z,15Z)/22:6(4Z,7Z,10Z,13Z,16Z,19Z)/22:5(7Z,10Z,13Z,16Z,19Z)); TG(18:3(9Z,12Z,15Z)/22:6(4Z,7Z,10Z,13Z,16Z,19Z)/22:6(4Z,7Z,10Z,13Z,16Z,19Z)); TG(18:3(9Z,12Z,15Z)/22:6(4Z,7Z,10Z,13Z,16Z,19Z)/O-18:0); TG(18:3(9Z,12Z,15Z)/O-18:0/18:3(9Z,12Z,15Z)); TG(18:3(9Z,12Z,15Z)/O-18:0/18:4(6Z,9Z,12Z,15Z)); TG(18:3(9Z,12Z,15Z)/O-18:0/20:4(8Z,11Z,14Z,17Z)); TG(18:3(9Z,12Z,15Z)/O-18:0/20:5(5Z,8Z,11Z,14Z,17Z)); TG(18:3(9Z,12Z,15Z)/O-18:0/22:5(7Z,10Z,13Z,16Z,19Z)); TG(18:3(9Z,12Z,15Z)/O-18:0/22:6(4Z,7Z,10Z,13Z,16Z,19Z)); TG(18:4(6Z,9Z,12Z,15Z)/14:0/18:4(6Z,9Z,12Z,15Z)); TG(18:4(6Z,9Z,12Z,15Z)/14:0/20:4(8Z,11Z,14Z,17Z)); TG(18:4(6Z,9Z,12Z,15Z)/14:0/20:5(5Z,8Z,11Z,14Z,17Z)); TG(18:4(6Z,9Z,12Z,15Z)/14:0/22:5(7Z,10Z,13Z,16Z,19Z)); TG(18:4(6Z,9Z,12Z,15Z)/14:0/22:6(4Z,7Z,10Z,13Z,16Z,19Z)); TG(18:4(6Z,9Z,12Z,15Z)/14:0/O-18:0); TG(18:4(6Z,9Z,12Z,15Z)/15:0/18:4(6Z,9Z,12Z,15Z)); TG(18:4(6Z,9Z,12Z,15Z)/15:0/20:4(8Z,11Z,14Z,17Z)); TG(18:4(6Z,9Z,12Z,15Z)/15:0/20:5(5Z,8Z,11Z,14Z,17Z)); TG(18:4(6Z,9Z,12Z,15Z)/15:0/22:5(7Z,10Z,13Z,16Z,19Z)); TG(18:4(6Z,9Z,12Z,15Z)/15:0/22:6(4Z,7Z,10Z,13Z,16Z,19Z)); TG(18:4(6Z,9Z,12Z,15Z)/15:0/O-18:0); TG(18:4(6Z,9Z,12Z,15Z)/16:0/18:4(6Z,9Z,12Z,15Z)); TG(18:4(6Z,9Z,12Z,15Z)/16:0/20:4(8Z,11Z,14Z,17Z)); TG(18:4(6Z,9Z,12Z,15Z)/16:0/20:5(5Z,8Z,11Z,14Z,17Z)); TG(18:4(6Z,9Z,12Z,15Z)/16:0/22:5(7Z,10Z,13Z,16Z,19Z)); TG(18:4(6Z,9Z,12Z,15Z)/16:0/22:6(4Z,7Z,10Z,13Z,16Z,19Z)); TG(18:4(6Z,9Z,12Z,15Z)/16:0/O-18:0); TG(18:4(6Z,9Z,12Z,15Z)/18:0/18:4(6Z,9Z,12Z,15Z)); TG(18:4(6Z,9Z,12Z,15Z)/18:0/20:4(8Z,11Z,14Z,17Z)); TG(18:4(6Z,9Z,12Z,15Z)/18:0/20:5(5Z,8Z,11Z,14Z,17Z)); TG(18:4(6Z,9Z,12Z,15Z)/18:0/22:5(7Z,10Z,13Z,16Z,19Z)); TG(18:4(6Z,9Z,12Z,15Z)/18:0/22:6(4Z,7Z,10Z,13Z,16Z,19Z)); TG(18:4(6Z,9Z,12Z,15Z)/18:0/O-18:0); TG(18:4(6Z,9Z,12Z,15Z)/20:0/18:4(6Z,9Z,12Z,15Z)); TG(18:4(6Z,9Z,12Z,15Z)/20:0/20:4(8Z,11Z,14Z,17Z)); TG(18:4(6Z,9Z,12Z,15Z)/20:0/20:5(5Z,8Z,11Z,14Z,17Z)); TG(18:4(6Z,9Z,12Z,15Z)/20:0/22:5(7Z,10Z,13Z,16Z,19Z)); TG(18:4(6Z,9Z,12Z,15Z)/20:0/22:6(4Z,7Z,10Z,13Z,16Z,19Z)); TG(18:4(6Z,9Z,12Z,15Z)/20:0/O-18:0); TG(18:4(6Z,9Z,12Z,15Z)/22:0/18:4(6Z,9Z,12Z,15Z)); TG(18:4(6Z,9Z,12Z,15Z)/22:0/20:4(8Z,11Z,14Z,17Z)); TG(18:4(6Z,9Z,12Z,15Z)/22:0/20:5(5Z,8Z,11Z,14Z,17Z)); TG(18:4(6Z,9Z,12Z,15Z)/22:0/22:5(7Z,10Z,13Z,16Z,19Z)); TG(18:4(6Z,9Z,12Z,15Z)/22:0/22:6(4Z,7Z,10Z,13Z,16Z,19Z)); TG(18:4(6Z,9Z,12Z,15Z)/22:0/O-18:0); TG(18:4(6Z,9Z,12Z,15Z)/24:0/18:4(6Z,9Z,12Z,15Z)); TG(18:4(6Z,9Z,12Z,15Z)/24:0/20:4(8Z,11Z,14Z,17Z)); TG(18:4(6Z,9Z,12Z,15Z)/24:0/20:5(5Z,8Z,11Z,14Z,17Z)); TG(18:4(6Z,9Z,12Z,15Z)/24:0/22:5(7Z,10Z,13Z,16Z,19Z)); TG(18:4(6Z,9Z,12Z,15Z)/24:0/22:6(4Z,7Z,10Z,13Z,16Z,19Z)); TG(18:4(6Z,9Z,12Z,15Z)/24:0/O-18:0); TG(18:4(6Z,9Z,12Z,15Z)/14:1(9Z)/18:4(6Z,9Z,12Z,15Z)); TG(18:4(6Z,9Z,12Z,15Z)/14:1(9Z)/20:4(8Z,11Z,14Z,17Z)); TG(18:4(6Z,9Z,12Z,15Z)/14:1(9Z)/20:5(5Z,8Z,11Z,14Z,17Z)); TG(18:4(6Z,9Z,12Z,15Z)/14:1(9Z)/22:5(7Z,10Z,13Z,16Z,19Z)); TG(18:4(6Z,9Z,12Z,15Z)/14:1(9Z)/22:6(4Z,7Z,10Z,13Z,16Z,19Z)); TG(18:4(6Z,9Z,12Z,15Z)/14:1(9Z)/O-18:0); TG(18:4(6Z,9Z,12Z,15Z)/16:1(9Z)/18:4(6Z,9Z,12Z,15Z)); TG(18:4(6Z,9Z,12Z,15Z)/16:1(9Z)/20:4(8Z,11Z,14Z,17Z)); TG(18:4(6Z,9Z,12Z,15Z)/16:1(9Z)/20:5(5Z,8Z,11Z,14Z,17Z)); TG(18:4(6Z,9Z,12Z,15Z)/16:1(9Z)/22:5(7Z,10Z,13Z,16Z,19Z)); TG(18:4(6Z,9Z,12Z,15Z)/16:1(9Z)/22:6(4Z,7Z,10Z,13Z,16Z,19Z)); TG(18:4(6Z,9Z,12Z,15Z)/16:1(9Z)/O-18:0); TG(18:4(6Z,9Z,12Z,15Z)/18:1(11Z)/18:4(6Z,9Z,12Z,15Z)); TG(18:4(6Z,9Z,12Z,15Z)/18:1(11Z)/20:4(8Z,11Z,14Z,17Z)); TG(18:4(6Z,9Z,12Z,15Z)/18:1(11Z)/20:5(5Z,8Z,11Z,14Z,17Z)); TG(18:4(6Z,9Z,12Z,15Z)/18:1(11Z)/22:5(7Z,10Z,13Z,16Z,19Z)); TG(18:4(6Z,9Z,12Z,15Z)/18:1(11Z)/22:6(4Z,7Z,10Z,13Z,16Z,19Z)); TG(18:4(6Z,9Z,12Z,15Z)/18:1(11Z)/O-18:0); TG(18:4(6Z,9Z,12Z,15Z)/18:1(9Z)/18:4(6Z,9Z,12Z,15Z)); TG(18:4(6Z,9Z,12Z,15Z)/18:1(9Z)/20:4(8Z,11Z,14Z,17Z)); TG(18:4(6Z,9Z,12Z,15Z)/18:1(9Z)/20:5(5Z,8Z,11Z,14Z,17Z)); TG(18:4(6Z,9Z,12Z,15Z)/18:1(9Z)/22:5(7Z,10Z,13Z,16Z,19Z)); TG(18:4(6Z,9Z,12Z,15Z)/18:1(9Z)/22:6(4Z,7Z,10Z,13Z,16Z,19Z)); TG(18:4(6Z,9Z,12Z,15Z)/18:1(9Z)/O-18:0); TG(18:4(6Z,9Z,12Z,15Z)/20:1(11Z)/18:4(6Z,9Z,12Z,15Z)); TG(18:4(6Z,9Z,12Z,15Z)/20:1(11Z)/20:4(8Z,11Z,14Z,17Z)); TG(18:4(6Z,9Z,12Z,15Z)/20:1(11Z)/20:5(5Z,8Z,11Z,14Z,17Z)); TG(18:4(6Z,9Z,12Z,15Z)/20:1(11Z)/22:5(7Z,10Z,13Z,16Z,19Z)); TG(18:4(6Z,9Z,12Z,15Z)/20:1(11Z)/22:6(4Z,7Z,10Z,13Z,16Z,19Z)); TG(18:4(6Z,9Z,12Z,15Z)/20:1(11Z)/O-18:0); TG(18:4(6Z,9Z,12Z,15Z)/20:3(5Z,8Z,11Z)/18:4(6Z,9Z,12Z,15Z)); TG(18:4(6Z,9Z,12Z,15Z)/20:3(5Z,8Z,11Z)/20:4(8Z,11Z,14Z,17Z)); TG(18:4(6Z,9Z,12Z,15Z)/20:3(5Z,8Z,11Z)/20:5(5Z,8Z,11Z,14Z,17Z)); TG(18:4(6Z,9Z,12Z,15Z)/20:3(5Z,8Z,11Z)/22:5(7Z,10Z,13Z,16Z,19Z)); TG(18:4(6Z,9Z,12Z,15Z)/20:3(5Z,8Z,11Z)/22:6(4Z,7Z,10Z,13Z,16Z,19Z)); TG(18:4(6Z,9Z,12Z,15Z)/20:3(5Z,8Z,11Z)/O-18:0); TG(18:4(6Z,9Z,12Z,15Z)/22:1(13Z)/18:4(6Z,9Z,12Z,15Z)); TG(18:4(6Z,9Z,12Z,15Z)/22:1(13Z)/20:4(8Z,11Z,14Z,17Z)); TG(18:4(6Z,9Z,12Z,15Z)/22:1(13Z)/20:5(5Z,8Z,11Z,14Z,17Z)); TG(18:4(6Z,9Z,12Z,15Z)/22:1(13Z)/22:5(7Z,10Z,13Z,16Z,19Z)); TG(18:4(6Z,9Z,12Z,15Z)/22:1(13Z)/22:6(4Z,7Z,10Z,13Z,16Z,19Z)); TG(18:4(6Z,9Z,12Z,15Z)/22:1(13Z)/O-18:0); TG(18:4(6Z,9Z,12Z,15Z)/24:1(15Z)/18:4(6Z,9Z,12Z,15Z)); TG(18:4(6Z,9Z,12Z,15Z)/24:1(15Z)/20:4(8Z,11Z,14Z,17Z)); TG(18:4(6Z,9Z,12Z,15Z)/24:1(15Z)/20:5(5Z,8Z,11Z,14Z,17Z)); TG(18:4(6Z,9Z,12Z,15Z)/24:1(15Z)/22:5(7Z,10Z,13Z,16Z,19Z)); TG(18:4(6Z,9Z,12Z,15Z)/24:1(15Z)/22:6(4Z,7Z,10Z,13Z,16Z,19Z)); TG(18:4(6Z,9Z,12Z,15Z)/24:1(15Z)/O-18:0); TG(18:4(6Z,9Z,12Z,15Z)/18:2(9Z,12Z)/18:4(6Z,9Z,12Z,15Z)); TG(18:4(6Z,9Z,12Z,15Z)/18:2(9Z,12Z)/20:4(8Z,11Z,14Z,17Z)); TG(18:4(6Z,9Z,12Z,15Z)/18:2(9Z,12Z)/20:5(5Z,8Z,11Z,14Z,17Z)); TG(18:4(6Z,9Z,12Z,15Z)/18:2(9Z,12Z)/22:5(7Z,10Z,13Z,16Z,19Z)); TG(18:4(6Z,9Z,12Z,15Z)/18:2(9Z,12Z)/22:6(4Z,7Z,10Z,13Z,16Z,19Z)); TG(18:4(6Z,9Z,12Z,15Z)/18:2(9Z,12Z)/O-18:0); TG(18:4(6Z,9Z,12Z,15Z)/18:3(6Z,9Z,12Z)/18:4(6Z,9Z,12Z,15Z)); TG(18:4(6Z,9Z,12Z,15Z)/18:3(6Z,9Z,12Z)/20:4(8Z,11Z,14Z,17Z)); TG(18:4(6Z,9Z,12Z,15Z)/18:3(6Z,9Z,12Z)/20:5(5Z,8Z,11Z,14Z,17Z)); TG(18:4(6Z,9Z,12Z,15Z)/18:3(6Z,9Z,12Z)/22:5(7Z,10Z,13Z,16Z,19Z)); TG(18:4(6Z,9Z,12Z,15Z)/18:3(6Z,9Z,12Z)/22:6(4Z,7Z,10Z,13Z,16Z,19Z)); TG(18:4(6Z,9Z,12Z,15Z)/18:3(6Z,9Z,12Z)/O-18:0); TG(18:4(6Z,9Z,12Z,15Z)/20:2n6/18:4(6Z,9Z,12Z,15Z)); TG(18:4(6Z,9Z,12Z,15Z)/20:2n6/20:4(8Z,11Z,14Z,17Z)); TG(18:4(6Z,9Z,12Z,15Z)/20:2n6/20:5(5Z,8Z,11Z,14Z,17Z)); TG(18:4(6Z,9Z,12Z,15Z)/20:2n6/22:5(7Z,10Z,13Z,16Z,19Z)); TG(18:4(6Z,9Z,12Z,15Z)/20:2n6/22:6(4Z,7Z,10Z,13Z,16Z,19Z)); TG(18:4(6Z,9Z,12Z,15Z)/20:2n6/O-18:0); TG(18:4(6Z,9Z,12Z,15Z)/20:3n6/18:4(6Z,9Z,12Z,15Z)); TG(18:4(6Z,9Z,12Z,15Z)/20:3n6/20:4(8Z,11Z,14Z,17Z)); TG(18:4(6Z,9Z,12Z,15Z)/20:3n6/20:5(5Z,8Z,11Z,14Z,17Z)); TG(18:4(6Z,9Z,12Z,15Z)/20:3n6/22:5(7Z,10Z,13Z,16Z,19Z)); TG(18:4(6Z,9Z,12Z,15Z)/20:3n6/22:6(4Z,7Z,10Z,13Z,16Z,19Z)); TG(18:4(6Z,9Z,12Z,15Z)/20:3n6/O-18:0); TG(18:4(6Z,9Z,12Z,15Z)/20:4(5Z,8Z,11Z,14Z)/18:4(6Z,9Z,12Z,15Z)); TG(18:4(6Z,9Z,12Z,15Z)/20:4(5Z,8Z,11Z,14Z)/20:4(8Z,11Z,14Z,17Z)); TG(18:4(6Z,9Z,12Z,15Z)/20:4(5Z,8Z,11Z,14Z)/20:5(5Z,8Z,11Z,14Z,17Z)); TG(18:4(6Z,9Z,12Z,15Z)/20:4(5Z,8Z,11Z,14Z)/22:5(7Z,10Z,13Z,16Z,19Z)); TG(18:4(6Z,9Z,12Z,15Z)/20:4(5Z,8Z,11Z,14Z)/22:6(4Z,7Z,10Z,13Z,16Z,19Z)); TG(18:4(6Z,9Z,12Z,15Z)/20:4(5Z,8Z,11Z,14Z)/O-18:0); TG(18:4(6Z,9Z,12Z,15Z)/22:2(13Z,16Z)/18:4(6Z,9Z,12Z,15Z)); TG(18:4(6Z,9Z,12Z,15Z)/22:2(13Z,16Z)/20:4(8Z,11Z,14Z,17Z)); TG(18:4(6Z,9Z,12Z,15Z)/22:2(13Z,16Z)/20:5(5Z,8Z,11Z,14Z,17Z)); TG(18:4(6Z,9Z,12Z,15Z)/22:2(13Z,16Z)/22:5(7Z,10Z,13Z,16Z,19Z)); TG(18:4(6Z,9Z,12Z,15Z)/22:2(13Z,16Z)/22:6(4Z,7Z,10Z,13Z,16Z,19Z)); TG(18:4(6Z,9Z,12Z,15Z)/22:2(13Z,16Z)/O-18:0); TG(18:4(6Z,9Z,12Z,15Z)/22:4(7Z,10Z,13Z,16Z)/18:4(6Z,9Z,12Z,15Z)); TG(18:4(6Z,9Z,12Z,15Z)/22:4(7Z,10Z,13Z,16Z)/20:4(8Z,11Z,14Z,17Z)); TG(18:4(6Z,9Z,12Z,15Z)/22:4(7Z,10Z,13Z,16Z)/20:5(5Z,8Z,11Z,14Z,17Z)); TG(18:4(6Z,9Z,12Z,15Z)/22:4(7Z,10Z,13Z,16Z)/22:5(7Z,10Z,13Z,16Z,19Z)); TG(18:4(6Z,9Z,12Z,15Z)/22:4(7Z,10Z,13Z,16Z)/22:6(4Z,7Z,10Z,13Z,16Z,19Z)); TG(18:4(6Z,9Z,12Z,15Z)/22:4(7Z,10Z,13Z,16Z)/O-18:0); TG(18:4(6Z,9Z,12Z,15Z)/22:5(4Z,7Z,10Z,13Z,16Z)/18:4(6Z,9Z,12Z,15Z)); TG(18:4(6Z,9Z,12Z,15Z)/22:5(4Z,7Z,10Z,13Z,16Z)/20:4(8Z,11Z,14Z,17Z)); TG(18:4(6Z,9Z,12Z,15Z)/22:5(4Z,7Z,10Z,13Z,16Z)/20:5(5Z,8Z,11Z,14Z,17Z)); TG(18:4(6Z,9Z,12Z,15Z)/22:5(4Z,7Z,10Z,13Z,16Z)/22:5(7Z,10Z,13Z,16Z,19Z)); TG(18:4(6Z,9Z,12Z,15Z)/22:5(4Z,7Z,10Z,13Z,16Z)/22:6(4Z,7Z,10Z,13Z,16Z,19Z)); TG(18:4(6Z,9Z,12Z,15Z)/22:5(4Z,7Z,10Z,13Z,16Z)/O-18:0); TG(18:4(6Z,9Z,12Z,15Z)/18:3(9Z,12Z,15Z)/18:4(6Z,9Z,12Z,15Z)); TG(18:4(6Z,9Z,12Z,15Z)/18:3(9Z,12Z,15Z)/20:4(8Z,11Z,14Z,17Z)); TG(18:4(6Z,9Z,12Z,15Z)/18:3(9Z,12Z,15Z)/20:5(5Z,8Z,11Z,14Z,17Z)); TG(18:4(6Z,9Z,12Z,15Z)/18:3(9Z,12Z,15Z)/22:5(7Z,10Z,13Z,16Z,19Z)); TG(18:4(6Z,9Z,12Z,15Z)/18:3(9Z,12Z,15Z)/22:6(4Z,7Z,10Z,13Z,16Z,19Z)); TG(18:4(6Z,9Z,12Z,15Z)/18:3(9Z,12Z,15Z)/O-18:0); TG(18:4(6Z,9Z,12Z,15Z)/18:4(6Z,9Z,12Z,15Z)/18:4(6Z,9Z,12Z,15Z)); TG(18:4(6Z,9Z,12Z,15Z)/18:4(6Z,9Z,12Z,15Z)/20:4(8Z,11Z,14Z,17Z)); TG(18:4(6Z,9Z,12Z,15Z)/18:4(6Z,9Z,12Z,15Z)/20:5(5Z,8Z,11Z,14Z,17Z)); TG(18:4(6Z,9Z,12Z,15Z)/18:4(6Z,9Z,12Z,15Z)/22:5(7Z,10Z,13Z,16Z,19Z)); TG(18:4(6Z,9Z,12Z,15Z)/18:4(6Z,9Z,12Z,15Z)/22:6(4Z,7Z,10Z,13Z,16Z,19Z)); TG(18:4(6Z,9Z,12Z,15Z)/18:4(6Z,9Z,12Z,15Z)/O-18:0); TG(18:4(6Z,9Z,12Z,15Z)/20:4(8Z,11Z,14Z,17Z)/18:4(6Z,9Z,12Z,15Z)); TG(18:4(6Z,9Z,12Z,15Z)/20:4(8Z,11Z,14Z,17Z)/20:4(8Z,11Z,14Z,17Z)); TG(18:4(6Z,9Z,12Z,15Z)/20:4(8Z,11Z,14Z,17Z)/20:5(5Z,8Z,11Z,14Z,17Z)); TG(18:4(6Z,9Z,12Z,15Z)/20:4(8Z,11Z,14Z,17Z)/22:5(7Z,10Z,13Z,16Z,19Z)); TG(18:4(6Z,9Z,12Z,15Z)/20:4(8Z,11Z,14Z,17Z)/22:6(4Z,7Z,10Z,13Z,16Z,19Z)); TG(18:4(6Z,9Z,12Z,15Z)/20:4(8Z,11Z,14Z,17Z)/O-18:0); TG(18:4(6Z,9Z,12Z,15Z)/20:5(5Z,8Z,11Z,14Z,17Z)/18:4(6Z,9Z,12Z,15Z)); TG(18:4(6Z,9Z,12Z,15Z)/20:5(5Z,8Z,11Z,14Z,17Z)/20:4(8Z,11Z,14Z,17Z)); TG(18:4(6Z,9Z,12Z,15Z)/20:5(5Z,8Z,11Z,14Z,17Z)/20:5(5Z,8Z,11Z,14Z,17Z)); TG(18:4(6Z,9Z,12Z,15Z)/20:5(5Z,8Z,11Z,14Z,17Z)/22:5(7Z,10Z,13Z,16Z,19Z)); TG(18:4(6Z,9Z,12Z,15Z)/20:5(5Z,8Z,11Z,14Z,17Z)/22:6(4Z,7Z,10Z,13Z,16Z,19Z)); TG(18:4(6Z,9Z,12Z,15Z)/20:5(5Z,8Z,11Z,14Z,17Z)/O-18:0); TG(18:4(6Z,9Z,12Z,15Z)/22:5(7Z,10Z,13Z,16Z,19Z)/18:4(6Z,9Z,12Z,15Z)); TG(18:4(6Z,9Z,12Z,15Z)/22:5(7Z,10Z,13Z,16Z,19Z)/20:4(8Z,11Z,14Z,17Z)); TG(18:4(6Z,9Z,12Z,15Z)/22:5(7Z,10Z,13Z,16Z,19Z)/20:5(5Z,8Z,11Z,14Z,17Z)); TG(18:4(6Z,9Z,12Z,15Z)/22:5(7Z,10Z,13Z,16Z,19Z)/22:5(7Z,10Z,13Z,16Z,19Z)); TG(18:4(6Z,9Z,12Z,15Z)/22:5(7Z,10Z,13Z,16Z,19Z)/22:6(4Z,7Z,10Z,13Z,16Z,19Z)); TG(18:4(6Z,9Z,12Z,15Z)/22:5(7Z,10Z,13Z,16Z,19Z)/O-18:0); TG(18:4(6Z,9Z,12Z,15Z)/22:6(4Z,7Z,10Z,13Z,16Z,19Z)/18:4(6Z,9Z,12Z,15Z)); TG(18:4(6Z,9Z,12Z,15Z)/22:6(4Z,7Z,10Z,13Z,16Z,19Z)/20:4(8Z,11Z,14Z,17Z)); TG(18:4(6Z,9Z,12Z,15Z)/22:6(4Z,7Z,10Z,13Z,16Z,19Z)/20:5(5Z,8Z,11Z,14Z,17Z)); TG(18:4(6Z,9Z,12Z,15Z)/22:6(4Z,7Z,10Z,13Z,16Z,19Z)/22:5(7Z,10Z,13Z,16Z,19Z)); TG(18:4(6Z,9Z,12Z,15Z)/22:6(4Z,7Z,10Z,13Z,16Z,19Z)/22:6(4Z,7Z,10Z,13Z,16Z,19Z)); TG(18:4(6Z,9Z,12Z,15Z)/22:6(4Z,7Z,10Z,13Z,16Z,19Z)/O-18:0); TG(18:4(6Z,9Z,12Z,15Z)/O-18:0/18:4(6Z,9Z,12Z,15Z)); TG(18:4(6Z,9Z,12Z,15Z)/O-18:0/20:4(8Z,11Z,14Z,17Z)); TG(18:4(6Z,9Z,12Z,15Z)/O-18:0/20:5(5Z,8Z,11Z,14Z,17Z)); TG(18:4(6Z,9Z,12Z,15Z)/O-18:0/22:5(7Z,10Z,13Z,16Z,19Z)); TG(18:4(6Z,9Z,12Z,15Z)/O-18:0/22:6(4Z,7Z,10Z,13Z,16Z,19Z)); TG(20:4(8Z,11Z,14Z,17Z)/14:0/20:4(8Z,11Z,14Z,17Z)); TG(20:4(8Z,11Z,14Z,17Z)/14:0/20:5(5Z,8Z,11Z,14Z,17Z)); TG(20:4(8Z,11Z,14Z,17Z)/14:0/22:5(7Z,10Z,13Z,16Z,19Z)); TG(20:4(8Z,11Z,14Z,17Z)/14:0/22:6(4Z,7Z,10Z,13Z,16Z,19Z)); TG(20:4(8Z,11Z,14Z,17Z)/14:0/O-18:0); TG(20:4(8Z,11Z,14Z,17Z)/15:0/20:4(8Z,11Z,14Z,17Z)); TG(20:4(8Z,11Z,14Z,17Z)/15:0/20:5(5Z,8Z,11Z,14Z,17Z)); TG(20:4(8Z,11Z,14Z,17Z)/15:0/22:5(7Z,10Z,13Z,16Z,19Z)); TG(20:4(8Z,11Z,14Z,17Z)/15:0/22:6(4Z,7Z,10Z,13Z,16Z,19Z)); TG(20:4(8Z,11Z,14Z,17Z)/15:0/O-18:0); TG(20:4(8Z,11Z,14Z,17Z)/16:0/20:4(8Z,11Z,14Z,17Z)); TG(20:4(8Z,11Z,14Z,17Z)/16:0/20:5(5Z,8Z,11Z,14Z,17Z)); TG(20:4(8Z,11Z,14Z,17Z)/16:0/22:5(7Z,10Z,13Z,16Z,19Z)); TG(20:4(8Z,11Z,14Z,17Z)/16:0/22:6(4Z,7Z,10Z,13Z,16Z,19Z)); TG(20:4(8Z,11Z,14Z,17Z)/16:0/O-18:0); TG(20:4(8Z,11Z,14Z,17Z)/18:0/20:4(8Z,11Z,14Z,17Z)); TG(20:4(8Z,11Z,14Z,17Z)/18:0/20:5(5Z,8Z,11Z,14Z,17Z)); TG(20:4(8Z,11Z,14Z,17Z)/18:0/22:5(7Z,10Z,13Z,16Z,19Z)); TG(20:4(8Z,11Z,14Z,17Z)/18:0/22:6(4Z,7Z,10Z,13Z,16Z,19Z)); TG(20:4(8Z,11Z,14Z,17Z)/18:0/O-18:0); TG(20:4(8Z,11Z,14Z,17Z)/20:0/20:4(8Z,11Z,14Z,17Z)); TG(20:4(8Z,11Z,14Z,17Z)/20:0/20:5(5Z,8Z,11Z,14Z,17Z)); TG(20:4(8Z,11Z,14Z,17Z)/20:0/22:5(7Z,10Z,13Z,16Z,19Z)); TG(20:4(8Z,11Z,14Z,17Z)/20:0/22:6(4Z,7Z,10Z,13Z,16Z,19Z)); TG(20:4(8Z,11Z,14Z,17Z)/20:0/O-18:0); TG(20:4(8Z,11Z,14Z,17Z)/22:0/20:4(8Z,11Z,14Z,17Z)); TG(20:4(8Z,11Z,14Z,17Z)/22:0/20:5(5Z,8Z,11Z,14Z,17Z)); TG(20:4(8Z,11Z,14Z,17Z)/22:0/22:5(7Z,10Z,13Z,16Z,19Z)); TG(20:4(8Z,11Z,14Z,17Z)/22:0/22:6(4Z,7Z,10Z,13Z,16Z,19Z)); TG(20:4(8Z,11Z,14Z,17Z)/22:0/O-18:0); TG(20:4(8Z,11Z,14Z,17Z)/24:0/20:4(8Z,11Z,14Z,17Z)); TG(20:4(8Z,11Z,14Z,17Z)/24:0/20:5(5Z,8Z,11Z,14Z,17Z)); TG(20:4(8Z,11Z,14Z,17Z)/24:0/22:5(7Z,10Z,13Z,16Z,19Z)); TG(20:4(8Z,11Z,14Z,17Z)/24:0/22:6(4Z,7Z,10Z,13Z,16Z,19Z)); TG(20:4(8Z,11Z,14Z,17Z)/24:0/O-18:0); TG(20:4(8Z,11Z,14Z,17Z)/14:1(9Z)/20:4(8Z,11Z,14Z,17Z)); TG(20:4(8Z,11Z,14Z,17Z)/14:1(9Z)/20:5(5Z,8Z,11Z,14Z,17Z)); TG(20:4(8Z,11Z,14Z,17Z)/14:1(9Z)/22:5(7Z,10Z,13Z,16Z,19Z)); TG(20:4(8Z,11Z,14Z,17Z)/14:1(9Z)/22:6(4Z,7Z,10Z,13Z,16Z,19Z)); TG(20:4(8Z,11Z,14Z,17Z)/14:1(9Z)/O-18:0); TG(20:4(8Z,11Z,14Z,17Z)/16:1(9Z)/20:4(8Z,11Z,14Z,17Z)); TG(20:4(8Z,11Z,14Z,17Z)/16:1(9Z)/20:5(5Z,8Z,11Z,14Z,17Z)); TG(20:4(8Z,11Z,14Z,17Z)/16:1(9Z)/22:5(7Z,10Z,13Z,16Z,19Z)); TG(20:4(8Z,11Z,14Z,17Z)/16:1(9Z)/22:6(4Z,7Z,10Z,13Z,16Z,19Z)); TG(20:4(8Z,11Z,14Z,17Z)/16:1(9Z)/O-18:0); TG(20:4(8Z,11Z,14Z,17Z)/18:1(11Z)/20:4(8Z,11Z,14Z,17Z)); TG(20:4(8Z,11Z,14Z,17Z)/18:1(11Z)/20:5(5Z,8Z,11Z,14Z,17Z)); TG(20:4(8Z,11Z,14Z,17Z)/18:1(11Z)/22:5(7Z,10Z,13Z,16Z,19Z)); TG(20:4(8Z,11Z,14Z,17Z)/18:1(11Z)/22:6(4Z,7Z,10Z,13Z,16Z,19Z)); TG(20:4(8Z,11Z,14Z,17Z)/18:1(11Z)/O-18:0); TG(20:4(8Z,11Z,14Z,17Z)/18:1(9Z)/20:4(8Z,11Z,14Z,17Z)); TG(20:4(8Z,11Z,14Z,17Z)/18:1(9Z)/20:5(5Z,8Z,11Z,14Z,17Z)); TG(20:4(8Z,11Z,14Z,17Z)/18:1(9Z)/22:5(7Z,10Z,13Z,16Z,19Z)); TG(20:4(8Z,11Z,14Z,17Z)/18:1(9Z)/22:6(4Z,7Z,10Z,13Z,16Z,19Z)); TG(20:4(8Z,11Z,14Z,17Z)/18:1(9Z)/O-18:0); TG(20:4(8Z,11Z,14Z,17Z)/20:1(11Z)/20:4(8Z,11Z,14Z,17Z)); TG(20:4(8Z,11Z,14Z,17Z)/20:1(11Z)/20:5(5Z,8Z,11Z,14Z,17Z)); TG(20:4(8Z,11Z,14Z,17Z)/20:1(11Z)/22:5(7Z,10Z,13Z,16Z,19Z)); TG(20:4(8Z,11Z,14Z,17Z)/20:1(11Z)/22:6(4Z,7Z,10Z,13Z,16Z,19Z)); TG(20:4(8Z,11Z,14Z,17Z)/20:1(11Z)/O-18:0); TG(20:4(8Z,11Z,14Z,17Z)/20:3(5Z,8Z,11Z)/20:4(8Z,11Z,14Z,17Z)); TG(20:4(8Z,11Z,14Z,17Z)/20:3(5Z,8Z,11Z)/20:5(5Z,8Z,11Z,14Z,17Z))